Pathway: Nicotinate and nicotinamide metabolism - Lactococcus garvieae ATCC 49156
KEGG pathway lgr00760
Organism: Lactococcus garvieae ATCC 49156 (Prokaryotes > Bacteria > Bacilli > Lactococcus)
Projected from a reference pathway through KEGG orthologs, so not all of it need apply to this organism.
Class: Metabolism > Metabolism of cofactors and vitamins

## Reactions
  Nicotinate D-ribonucleotide <=> Deamino-NAD+. ATP + Nicotinate D-ribonucleotide <=> Diphosphate + Deamino-NAD+ (R03005, EC 2.7.7.1, 2.7.7.18). Catalysed by nicotinate-nucleotide adenylyltransferase: LCGT_0810, LCGT_1854; HTH-type transcriptional regulator, transcriptional repressor of NAD biosynthesis genes: LCGT_1702.
  Deamino-NAD+ => NAD+. ATP + Deamino-NAD+ + Ammonia <=> AMP + Diphosphate + NAD+ (R00189, EC 6.3.1.5). Catalysed by NAD+ synthase: LCGT_0813.
  Nicotinate D-ribonucleotide <=> Nicotinate. Nicotinate D-ribonucleotide + Diphosphate + ADP + Orthophosphate <=> Nicotinate + 5-Phospho-alpha-D-ribose 1-diphosphate + ATP + H2O + H+ (R01724, EC 6.3.4.21). Catalysed by nicotinate phosphoribosyltransferase: LCGT_0811.
  Nicotinate D-ribonucleoside <=> Nicotinate. Nicotinate D-ribonucleoside + Orthophosphate <=> Nicotinate + alpha-D-Ribose 1-phosphate + H+ (R02295, EC 2.4.2.1). Catalysed by purine-nucleoside phosphorylase: LCGT_0719; purine-nucleoside phosphorylase: LCGT_0720.
  Nicotinamide D-ribonucleotide <=> NAD+. ATP + Nicotinamide D-ribonucleotide <=> Diphosphate + NAD+ (R00137, EC 2.7.7.1, 2.7.7.18). Catalysed by nicotinate-nucleotide adenylyltransferase: LCGT_0810, LCGT_1854; HTH-type transcriptional regulator, transcriptional repressor of NAD biosynthesis genes: LCGT_1702.
  NAD+ => NADP+. ATP + NAD+ <=> ADP + NADP+ (R00104, EC 2.7.1.23). Catalysed by NAD+ kinase: LCGT_0240.
  Nicotinamide-beta-riboside <=> Nicotinamide. Nicotinamide-beta-riboside + Orthophosphate <=> Nicotinamide + alpha-D-Ribose 1-phosphate (R02294, EC 2.4.2.1). Catalysed by purine-nucleoside phosphorylase: LCGT_0719; purine-nucleoside phosphorylase: LCGT_0720.
  Nicotinamide-beta-riboside => Nicotinamide D-ribonucleotide. ATP + Nicotinamide-beta-riboside <=> ADP + Nicotinamide D-ribonucleotide (R02324, EC 2.7.1.22). Catalysed by HTH-type transcriptional regulator, transcriptional repressor of NAD biosynthesis genes: LCGT_1702.
